GCA_014131695.1 (dienerlab/2026_strain_course): indole-3-acetate biosynthesis VI (bacteria)
Organism: an organism or community that the file does not name
9 reactions and 2 genes.

- 2-Oxoglutarate + L-Aspartate ⇌ L-Glutamate + Oxaloacetate in the cytosol. L-Aspartate:2-oxoglutarate aminotransferase (EC 2.6.1.1, 2.6.1.57, 2.6.1.27), encoded by CP036346_1_2566 or CP036346_1_834. KEGG R00355; MetaNetX MNXR96079.
- 2-Oxoglutarate + L-Tryptophan ⇌ L-Glutamate + Indolepyruvate in the cytosol. L-Tryptophan:2-oxoglutarate aminotransferase (EC 2.6.1.1, 2.6.1.57, 2.6.1.27), encoded by CP036346_1_2566 or CP036346_1_834. KEGG R00684; MetaNetX MNXR104947.
- 2-Oxoglutarate + L-Phenylalanine ⇌ L-Glutamate + Phenylpyruvate in the cytosol. L-Phenylalanine:2-oxoglutarate aminotransferase (EC 2.6.1.1, 2.6.1.57, 2.6.1.27), encoded by CP036346_1_2566 or CP036346_1_834. MetaNetX MNXR102631.
- 2-Oxoglutarate + L-Tyrosine ⇌ L-Glutamate + p-hydroxyphenylpyruvate in the cytosol. L-Tyrosine:2-oxoglutarate aminotransferase (EC 2.6.1.1, 2.6.1.57, 2.6.1.27), encoded by CP036346_1_2566 or CP036346_1_834. KEGG R00734; MetaNetX MNXR105000.
- 2-Oxoglutarate + L-Cysteine ⇌ L-Glutamate + Mercaptopyruvate in the cytosol. L-Cysteine:2-oxoglutarate aminotransferase (EC 2.6.1.1, 2.6.1.57, 2.6.1.27), encoded by CP036346_1_2566 or CP036346_1_834. KEGG R00895, R00896; MetaNetX MNXR96990.
- 2-Oxoglutarate + L-Cysteate ⇌ L-Glutamate + 3-Sulfopyruvate in the cytosol. L-Cysteate:2-oxoglutarate aminotransferase (EC 2.6.1.1, 2.6.1.57, 2.6.1.27), encoded by CP036346_1_2566 or CP036346_1_834. KEGG R02433; MetaNetX MNXR95161.
- 2-Oxoglutarate + 3-Sulfinoalanine ⇌ L-Glutamate + 3-Sulfinopyruvate in the cytosol. 3-Sulfino-L-alanine:2-oxoglutarate aminotransferase (EC 2.6.1.1, 2.6.1.57, 2.6.1.27), encoded by CP036346_1_2566 or CP036346_1_834. KEGG R02619; MetaNetX MNXR107620.
- 2-Oxoglutarate + 5-Hydroxy-L-tryptophan ⇌ L-Glutamate + 5-Hydroxyindolepyruvate in the cytosol. 5-Hydroxy-L-tryptophan:2-oxoglutarate aminotransferase (EC 2.6.1.1, 2.6.1.57, 2.6.1.27), encoded by CP036346_1_2566 or CP036346_1_834. MetaNetX MNXR107675.
- 2-Oxoglutarate + (2S,4R)-2-amino-4-hydroxypentanedioate ⇌ L-Glutamate + (2R)-2-hydroxy-4-oxopentanedioate in the cytosol. L-erythro-4-Hydroxyglutamate:2-oxoglutarate aminotransferase (EC 2.6.1.1, 2.6.1.57, 2.6.1.27), encoded by CP036346_1_2566 or CP036346_1_834.